reduced_model_ZeLa_P6_Bio144 (LewisLabUCSD/iCHO3K): FATTY ACID METABOLISM (part 1 of 7)
Organism: an organism or community that the file does not name
1294 reactions and 130 genes.

reaction | equation | compartment | EC | gene rule | PMID
3-hydroxyacyl-CoA dehydratase (n-C10:0) | (s)-3-hydroxydecanoyl-coa <=> h2o + trans-dec-2-enoyl-coa | mitochondrion | - | Ehhadh or Echs1 | -
Trans-Dec-2-Enoyl Coenzyme A Reductase | NADP+ + decanoyl-coa (n-c10:0coa) <=> H+ + NADPH + trans-dec-2-enoyl-coa | mitochondrion | - | Pecr or Mecr | -
3-hydroxyacyl-CoA dehydratase (n-3,C10:2) | h2o + 2-trans-7-cis-decadienoyl-coa <=> (S)-3-hydroxy-(7Z)-decanoyl-CoA | mitochondrion | - | Hadha | -
3-hydroxyacyl-CoA dehydrogenase (n-3,C10:2) | NAD+ + (S)-3-hydroxy-(7Z)-decanoyl-CoA => H+ + NADH + (S)-3-oxo-(7Z)-decanoyl-CoA | mitochondrion | - | Hadha | -
acetyl-CoA C-acyltransferase (n-3,C10:2) | CoA + (S)-3-oxo-(7Z)-decanoyl-CoA => acetyl-coa + 5-octenoyl coenzyme a | mitochondrion | - | Acaa2 or Hadhb | -
acetyl-CoA C-acyltransferase (n-7,C14:1) | CoA + 3-oxomyrist-7-enoyl coenzyme a <=> acetyl-coa + (5z)-dodecenoyl-coa | mitochondrion | - | Acaa2 or Hadhb | -
acetyl-CoA C-acyltransferase (n-9,C18:1) | CoA + 3-ketopalmitoleoyl-CoA <=> acetyl-coa + cis-7-tetradecenoyl-CoA | mitochondrion | - | Acaa2 or Hadhb | -
Acetyl Coenzyme A C-Acyltransferase | acetyl-coa + 4z,7z,10z-hexadecatrienoyl coenzyme a <=> CoA + 3-oxo-(6Z,9Z,12Z,15Z)-ocatadecatetraenoyl-CoA | mitochondrion | - | Acaa2 | -
acetyl-CoA C-acyltransferase (n-6,C18:3) | CoA + 3-oxo-(6Z,9Z,12Z,15Z)-ocatadecatetraenoyl-CoA => acetyl-coa + 4z,7z,10z-hexadecatrienoyl coenzyme a | mitochondrion | - | Acaa2 or Hadhb | -
acyl-CoA dehydrogenase (n-6,C16:3) | FAD + 4z,7z,10z-hexadecatrienoyl coenzyme a => FADH2 + (2Z,4Z,7Z,10Z)-hexadecatetraenoyl-CoA | mitochondrion | - | Acadl or Acadvl or Acad9 | -
2,4 Dienoyl-CoA reductase (n-6,C16:3) | H+ + NADPH + (2Z,4Z,7Z,10Z)-hexadecatetraenoyl-CoA <=> NADP+ + 3z,7z,10z-hexadecatrienoyl coenzyme a | mitochondrion | - | Decr1 | -
Dodecenoyl-CoA isomerase (n-6,C16:3) | trans,cis,cis-2,7,10-hexadecatrienoyl-coa <=> 3z,7z,10z-hexadecatrienoyl coenzyme a | mitochondrion | - | Eci2 or Eci1 | -
2, 4-Dienoyl Coenzyme A Reductase (NADPH) | H+ + NADPH + (2E,4Z,7Z,10Z)-hexadecatetraenoyl-CoA <=> NADP+ + 3z,7z,10z-hexadecatrienoyl coenzyme a | mitochondrion | - | Decr1 or Decr2 | -
Fatty Acid Beta Oxidation (C16:4->C16:3), Mitochondrial | H+ + NADPH + (2Z,4Z,7Z,10Z)-hexadecatetraenoyl-CoA => NADP+ + 3,7,10-hexadecatrienoyl coenzyme a | mitochondrion | - | Decr1 | -
Isomerization (C16:3), Mitochondrial | 3,7,10-hexadecatrienoyl coenzyme a => 2,7,10-hexadecatrienoyl coenzyme a | mitochondrion | - | Eci1 | -
Fatty Acid Beta Oxidation (C16:3->C14:2), Mitochondrial | h2o + CoA + NAD+ + 2,7,10-hexadecatrienoyl coenzyme a => acetyl-coa + H+ + NADH + cis,cis-myristo-5,8-dienoyl coenzyme a | mitochondrion | - | Hadha and Hadhb | -
Acetyl Coenzyme A C-Acyltransferase | CoA + 3-oxo-cis-8-tetradecenoyl coenzyme a <=> acetyl-coa + cis-6-dodecenoyl coenzyme a | mitochondrion | - | Acaa2 or Hadhb or Scp2 | -
Acyl Coenzyme A Oxidase | o2 + cis-6-dodecenoyl coenzyme a => hydrogen peroxide + (2-trans,6-cis)-dodeca-2,6-dienoyl-CoA | mitochondrion | - | Acox1 | -
Dodecenoyl-CoA isomerase (n-6,C14:2) | (2-trans,6-cis)-dodeca-2,6-dienoyl-CoA <=> cis,cis-3,6-dodecadienoyl coenzyme a | mitochondrion | - | Eci2 or Eci1 | -
Beta oxidation of long chain fatty acid | h2o + CoA + NAD+ + cis,cis-3,6-dodecadienoyl coenzyme a => acetyl-coa + H+ + NADH + 4-cis-decenoyl-coa (c10:1 fatty acyl-coa, derived from c18:2) | mitochondrion | - | (Eci1 or LOC100773350) and (Echs1 or Hadh) and Hadha and (Acaa2 or Hadhb) | -
Acetyl Coenzyme A C-Acyltransferase | CoA + 3-oxo-4(r),8-dimethyl-nonanoyl-coa <=> acetyl-coa + 2(r),6-dimethyl-heptanoyl coenzyme a | mitochondrion | - | Acaa2 or Hadhb or Scp2 | -
Alpha-Methylacyl Coenzyme A Racemase | 2(s),6-dimethyl-heptanoyl coenzyme a <=> 2(r),6-dimethyl-heptanoyl coenzyme a | mitochondrion | - | LOC100758278 | -
Acetyl Coenzyme A C-Acyltransferase | CoA + 3-oxo-4-methyl-pentanoyl coenzyme a <=> acetyl-coa + isobutyryl-coa | mitochondrion | - | Acaa2 or Hadhb or Scp2 | -
Beta oxidation of fatty acid | h2o + CoA + NAD+ + NADPH + FAD + 4-cis-decenoyl-coa (c10:1 fatty acyl-coa, derived from c18:2) => acetyl-coa + NADH + NADP+ + FADH2 + octanoyl-coa (n-c8:0coa) | mitochondrion | - | Acadm or Acadl or (Acadvl and Hadha and Hadhb and Decr1 and Eci1) or LOC100773350 or Eci2 | -
Trans-2-enoyl-CoA reductase (NADPH) (C8:0) | H+ + NADPH + (2e)-octenoyl coenzyme a <=> NADP+ + octanoyl-coa (n-c8:0coa) | mitochondrion | 1.3.1.38, 1.3.1.8 | Mecr | -
mitochondrial acyl-CoA thioesterase (C8:0) | h2o + octanoyl-coa (n-c8:0coa) => CoA + H+ + octanoate (n-c8:0) | mitochondrion | - | Acot7 or Them4 or Acot13 | -
fatty-acid--CoA ligase (n-C8:0), mitochondrial | CoA + atp c10h12n5o13p3 + octanoate (n-c8:0) => amp c10h12n5o7p + diphosphate + octanoyl-coa (n-c8:0coa) | mitochondrion | - | LOC100767739 or LOC100767354 or Acsm3 or Acsf2 | -
Fatty Acid Beta Oxidation (C8->C6), Mitochondrial | h2o + CoA + NAD+ + FAD + octanoyl-coa (n-c8:0coa) => acetyl-coa + H+ + NADH + FADH2 + hexanoyl-coa (n-c6:0coa) | mitochondrion | - | Acadm and Echs1 and Hadh and Acaa2 | -
Transport of Hexanoyl Coenzyme A (N-C6:0CoA) from Mitochondria into Cytosol | hexanoyl-coa (n-c6:0coa) [mitochondrion] => hexanoyl coenzyme a (n-c6:0coenzyme a) [cytosol] | several | - | Dbi | -
Production of Hexanoylcarnitine | hexanoyl coenzyme a (n-c6:0coenzyme a) + l-carnitine <=> CoA + hexanoyl carnitine | cytosol | - | Cpt1a or Cpt1b or Cpt1c | -
acyl-CoA dehydrogenase (n-C6:0) | FAD + hexanoyl-coa (n-c6:0coa) => FADH2 + trans-hex-2-enoyl-coa | mitochondrion | - | Acads or Acadm or Acadsb or Acadl | -
3-hydroxyacyl-CoA dehydratase (n-C6:0) | h2o + trans-hex-2-enoyl-coa <=> (S)-3-Hydroxyhexanoyl-CoA | mitochondrion | - | Hadha | -
3-hydroxyacyl-CoA dehydrogenase (n-C6:0) | NAD+ + (S)-3-Hydroxyhexanoyl-CoA => H+ + NADH + 3-oxohexanoyl-coa | mitochondrion | - | Hadha or Ehhadh or Hadh or Hsd17b10 or Hadhb | -
acetyl-CoA C-acyltransferase (n-C6:0) | CoA + 3-oxohexanoyl-coa => acetyl-coa + butanoyl-coa | mitochondrion | - | Acaa2 or Hadhb or Scp2 | -
Dodecenoyl-CoA isomerase (n-3,C8:1) | trans-hex-2-enoyl-coa <=> 3-hexenoyl coenzyme a | mitochondrion | - | Eci2 or Eci1 | -
Beta oxidation of fatty acid | h2o + CoA + NAD+ + 3-hexenoyl coenzyme a => acetyl-coa + H+ + NADH + butanoyl-coa | mitochondrion | - | (Eci1 or LOC100773350 or Eci2) and Hadha and Hadhb | -
Trans-Hex-2-Enoyl Coenzyme A Reductase | H+ + NADPH + trans-hex-2-enoyl-coa <=> NADP+ + hexanoyl-coa (n-c6:0coa) | mitochondrion | - | Pecr or Mecr | -
acyl-CoA dehydrogenase (n-C8:0) | FAD + octanoyl-coa (n-c8:0coa) => FADH2 + (2e)-octenoyl coenzyme a | mitochondrion | - | Acadm or Acadl | -
Trans-Oct-2-Enoyl Coenzyme A Reductase | NADP+ + octanoyl-coa (n-c8:0coa) <=> H+ + NADPH + (2e)-octenoyl coenzyme a | mitochondrion | - | Pecr or Mecr | -
3-hydroxyacyl-CoA dehydratase (n-C8:0) | h2o + (2e)-octenoyl coenzyme a <=> (s)-3-hydroxyoctanoyl-coa | mitochondrion | - | Hadha | -
3-hydroxyacyl-CoA dehydrogenase (n-C8:0) | NAD+ + (s)-3-hydroxyoctanoyl-coa => H+ + NADH + 3-oxo-octanoyl coenzyme a | mitochondrion | - | Hadha or Ehhadh or Hadh or Hsd17b10 or Hadhb | -
acetyl-CoA C-acyltransferase (n-C8:0) | CoA + 3-oxo-octanoyl coenzyme a => acetyl-coa + hexanoyl-coa (n-c6:0coa) | mitochondrion | - | Acaa2 or Hadhb or Scp2 | -
acyl-CoA dehydrogenase (n-6,C10:1) | FAD + 4-cis-decenoyl-coa (c10:1 fatty acyl-coa, derived from c18:2) => FADH2 + 2-trans-4-cis-decadienoyl-coa | mitochondrion | - | Acadl or Acadvl or Acad9 | -
2,4 Dienoyl-CoA reductase (n-6,C10:1) | H+ + NADPH + 2-trans-4-cis-decadienoyl-coa <=> NADP+ + trans-3-decenoyl-CoA | mitochondrion | - | Decr1 | -
Beta oxidation fatty acid | h2o + CoA + NAD+ + trans-3-decenoyl-CoA => acetyl-coa + H+ + NADH + octanoyl-coa (n-c8:0coa) | mitochondrion | - | (Eci1 or LOC100773350 or Eci2) and Hadha and Hadhb | -
Isomerization (C10:1), Mitochondrial | trans-3-decenoyl-CoA => trans-dec-2-enoyl-coa | mitochondrion | - | Eci1 | -
2, 4-Dienoyl Coenzyme A Reductase (NADPH) | H+ + NADH + 2-trans-4-cis-decadienoyl-coa => NAD+ + trans-3-decenoyl-CoA | mitochondrion | - | Decr1 or Decr2 | -
Isomerization (C12:2), Mitochondrial | cis,cis-3,6-dodecadienoyl coenzyme a => 2,6-dodecadienoyl coenzyme a | mitochondrion | - | Eci1 | -
Fatty Acid Beta Oxidation (C12:2->C10:1), Mitochondrial | h2o + CoA + NAD+ + 2,6-dodecadienoyl coenzyme a => acetyl-coa + H+ + NADH + 4-cis-decenoyl-coa (c10:1 fatty acyl-coa, derived from c18:2) | mitochondrion | - | (Echs1 or Hadh) and Hadha and (Acaa2 or Hadhb) | -
Dodecenoyl Coenzyme A Isomerase | 2 H+ + FAD + cis,cis-3,6-dodecadienoyl coenzyme a => FADH2 + (2-trans,6-cis)-dodeca-2,6-dienoyl-CoA | mitochondrion | - | Ech1 or Eci1 or Eci2 | -
3-hydroxyacyl-CoA dehydratase (n-6,C12:2) | h2o + (2-trans,6-cis)-dodeca-2,6-dienoyl-CoA <=> (3s)-3-hydroxydodec-cis-6-enoyl-coa | mitochondrion | - | Hadha | -
3-hydroxyacyl-CoA dehydrogenase (n-6,C12:1) | NAD+ + (3s)-3-hydroxydodec-cis-6-enoyl-coa => H+ + NADH + 3-oxolaur-6-cis-enoyl-coa | mitochondrion | - | Hadha or Hadh | -
acetyl-CoA C-acyltransferase (n-6,C12:1) | CoA + 3-oxolaur-6-cis-enoyl-coa => acetyl-coa + trans4decenoyl coenzyme a | mitochondrion | - | Acaa2 or Hadhb | -
acyl-CoA dehydrogenase (n-6,C10:1) | FAD + trans4decenoyl coenzyme a => FADH2 + cis2trans4decadienoyl coenzyme a | mitochondrion | - | Acadm or Acadl or Acadvl or Acad9 | -
3-hydroxyacyl-CoA dehydrogenase (n-6,C10:1) | H+ + NADH + cis2trans4decadienoyl coenzyme a => NAD+ + trans-3-decenoyl-CoA | mitochondrion | - | Hadha or Hadh | -
acetyl-CoA C-acyltransferase (n-6,C12:1) | CoA + 3-oxolaur-6-cis-enoyl-coa => acetyl-coa + 4-cis-decenoyl-coa (c10:1 fatty acyl-coa, derived from c18:2) | mitochondrion | - | Acaa2 or Hadhb | -
Fatty Acid Beta Oxidation (C14:2->C12:2), Mitochondrial | h2o + CoA + NAD+ + FAD + cis,cis-myristo-5,8-dienoyl coenzyme a => acetyl-coa + H+ + NADH + FADH2 + cis,cis-3,6-dodecadienoyl coenzyme a | mitochondrion | - | Acadvl and Hadha and Hadhb | -
acyl-CoA dehydrogenase (n-6,C14:2) | FAD + cis,cis-myristo-5,8-dienoyl coenzyme a => FADH2 + trans-2-cis,cis-5,8-tetradecatrienoyl coenzyme a | mitochondrion | - | Acadm or Acadl | -
3-hydroxyacyl-CoA dehydratase (n-6,C14:2) | h2o + trans-2-cis,cis-5,8-tetradecatrienoyl coenzyme a <=> 3(s)-hydroxy-5z,8z-tetradecadienoyl coenzyme a | mitochondrion | - | Hadha | -
3-hydroxyacyl-CoA dehydrogenase (n-6,C14:2) | NAD+ + 3(s)-hydroxy-5z,8z-tetradecadienoyl coenzyme a => H+ + NADH + 3-oxo-cis,cis-5,8-tetradecadienoyl-coa | mitochondrion | - | Hadha | -
acetyl-CoA C-acyltransferase (n-6,C14:2) | CoA + 3-oxo-cis,cis-5,8-tetradecadienoyl-coa => acetyl-coa + cis,cis-3,6-dodecadienoyl coenzyme a | mitochondrion | - | Acaa2 or Hadhb | -
Dodecenoyl Coenzyme A Isomerase | trans-2-cis,cis-5,8-tetradecatrienoyl coenzyme a <=> (3e,5z,8z)-tetradecatrienoyl coenzyme a | mitochondrion | - | Eci1 or Eci2 or Ehhadh | -
RE3000M | (3e,5z,8z)-tetradecatrienoyl coenzyme a <=> trans-2-cis,cis-4,8-tetradecatrienoyl coenzyme a | mitochondrion | - | Ech1 | -
2,4-Dienoyl Coenzyme A Reductase (NADPH) | H+ + NADPH + trans-2-cis,cis-4,8-tetradecatrienoyl coenzyme a <=> NADP+ + trans-3-cis-8-tetradecadienoyl coenzyme a | mitochondrion | - | Decr1 | -
Dodecenoyl Coenzyme A Isomerase | trans-2-cis-8-tetradecadienoyl coenzyme a <=> trans-3-cis-8-tetradecadienoyl coenzyme a | mitochondrion | - | Eci1 or Eci2 or Ehhadh | -
Beta oxidation of long chain fatty acid | h2o + CoA + NAD+ + NADPH + FAD + 4z,7z,10z-hexadecatrienoyl coenzyme a => acetyl-coa + NADH + NADP+ + FADH2 + cis,cis-myristo-5,8-dienoyl coenzyme a | mitochondrion | - | (Acadvl or Acadl) and (Echs1 or Hadh or Hadha) and (Acaa2 or Hadhb) and (Eci1 or LOC100773350) | -
Medium-Chain Acyl Coenzyme A Dehydrogenase | o2 + 4z,7z,10z-hexadecatrienoyl coenzyme a => hydrogen peroxide + (2E,4Z,7Z,10Z)-hexadecatetraenoyl-CoA | mitochondrion | - | Acadvl or Acadl or Acadm or Acad9 | -
acetyl-CoA C-acyltransferase (n-3,C18:4) | CoA + 3-oxo-(6Z,9Z,12Z,15Z)-ocatadecatetraenoyl-CoA => acetyl-coa + (4Z,7Z,10Z,13Z)-hexadecatetraenoyl-CoA | mitochondrion | - | Acaa2 or Hadhb | -
Beta oxidation of fatty acid | h2o + CoA + NAD+ + NADPH + FAD + (4Z,7Z,10Z,13Z)-hexadecatetraenoyl-CoA => acetyl-coa + NADH + NADP+ + FADH2 + cis,cis,cis-5,8,11-tetradecatrienoyl-coa | mitochondrion | - | (Acadvl or Acadl) and (Echs1 or Hadh or Hadha) and (Acaa2 or Hadhb) and (Eci1 or LOC100773350) and (Eci1 or LOC100773350 or Eci2) | -
acyl-CoA dehydrogenase (n-3,C14:3) | FAD + cis,cis,cis-5,8,11-tetradecatrienoyl-coa => FADH2 + (2Z,5Z,8Z,11Z)-tetradecatetraenoyl-CoA | mitochondrion | - | Acadm or Acadl | -
3-hydroxyacyl-CoA dehydratase (n-3,C14:3) | h2o + (2Z,5Z,8Z,11Z)-tetradecatetraenoyl-CoA <=> (S)-3-hydroxy-(5Z,8Z,11Z)-tetradecatrienoyl-CoA | mitochondrion | - | Hadha | -
3-hydroxyacyl-CoA dehydrogenase (n-3,C14:3) | NAD+ + (S)-3-hydroxy-(5Z,8Z,11Z)-tetradecatrienoyl-CoA => H+ + NADH + 3-oxo-(5Z,8Z,11Z)-tetradecatrienoyl-CoA | mitochondrion | - | Hadha | -
acetyl-CoA C-acyltransferase (n-3,C14:3) | CoA + 3-oxo-(5Z,8Z,11Z)-tetradecatrienoyl-CoA => acetyl-coa + cis,cis,cis-3,6,9-dodecatrienoyl-coa | mitochondrion | - | Acaa2 or Hadhb | -
Dodecenoyl-CoA isomerase (n-3,C12:3) | cis,cis,cis-3,6,9-dodecatrienoyl-coa <=> (2e,6z,9z)-dodecatrienoyl-coa | mitochondrion | - | Eci2 or Eci1 | -
3-hydroxyacyl-CoA dehydratase (n-3,C12:3) | h2o + (2e,6z,9z)-dodecatrienoyl-coa <=> (S)-3-hydroxy-(6Z,9Z)-dodecadienoyl-CoA | mitochondrion | - | Hadha | -
3-hydroxyacyl-CoA dehydrogenase (n-3,C12:3) | NAD+ + (S)-3-hydroxy-(6Z,9Z)-dodecadienoyl-CoA => H+ + NADH + (S)-3-hydroxy-(6Z,9Z)-dodecadienoyl-CoA | mitochondrion | - | Hadha | -
acetyl-CoA C-acyltransferase (n-3,C12:3) | CoA + (S)-3-hydroxy-(6Z,9Z)-dodecadienoyl-CoA => acetyl-coa + (4z,7z)-decadienoyl-coa | mitochondrion | - | Acaa2 or Hadhb | -
acyl-CoA dehydrogenase (n-3,C10:2) | FAD + (4z,7z)-decadienoyl-coa => FADH2 + 2-trans-4-cis-7-cis-decatrienoyl-coa | mitochondrion | - | Acadl or Acadvl or Acad9 | -
2,4 Dienoyl-CoA reductase (n-3,C10:2) | H+ + NADPH + 2-trans-4-cis-7-cis-decatrienoyl-coa <=> NADP+ + (3z,7z)-decadienoyl-coa | mitochondrion | - | Decr1 | -
Dodecenoyl-CoA isomerase (n-3,C10:2) | 2-trans-7-cis-decadienoyl-coa <=> (3z,7z)-decadienoyl-coa | mitochondrion | - | Eci2 or Eci1 | -
acyl-CoA dehydrogenase (n-3,C16:4) | FAD + (4Z,7Z,10Z,13Z)-hexadecatetraenoyl-CoA => FADH2 + (2Z,4Z,7Z,10Z,13Z)-hexadecapentenoyl-CoA | mitochondrion | - | Acadl or Acadvl or Acad9 | -
2,4 Dienoyl-CoA reductase (n-3,C16:4) | H+ + NADPH + (2Z,4Z,7Z,10Z,13Z)-hexadecapentenoyl-CoA <=> NADP+ + (3Z,7Z,10Z,13Z)-hexadecatetraenoyl-CoA | mitochondrion | - | Decr1 | -
Dodecenoyl-CoA isomerase (n-3,C16:4) | 2,7,10,13-hexadecatetraenoyl coenzyme a <=> (3Z,7Z,10Z,13Z)-hexadecatetraenoyl-CoA | mitochondrion | - | Eci2 or Eci1 | -
acyl-CoA dehydrogenase (n-7,C14:1) | FAD + cis-7-tetradecenoyl-CoA <=> FADH2 + trans,cis-myristo-2,7-dienoyl coenzyme a | mitochondrion | - | Acadm or Acadl or Acadvl or Acad9 | -
3-hydroxyacyl-CoA dehydratase (n-7,C14:1) | h2o + trans,cis-myristo-2,7-dienoyl coenzyme a <=> (S)-3-hydroxy-(7Z)-tetradecenoyl-CoA | mitochondrion | - | Hadha | -
3-hydroxyacyl-CoA dehydrogenase (n-7,C14:1) | NAD+ + (S)-3-hydroxy-(7Z)-tetradecenoyl-CoA <=> H+ + NADH + 3-oxomyrist-7-enoyl coenzyme a | mitochondrion | - | Hsd17b10 or Hadha or Hadh | -
Transport of 3-Hydroxytetradecenoyl Coenzyme A from Mitochondria into Cytosol | (S)-3-hydroxy-(7Z)-tetradecenoyl-CoA [mitochondrion] <=> (S)-3-hydroxy-(7Z)-tetradecenoyl-CoA [cytosol] | several | - | Dbi | -
Production of 3-Hydroxytetradecenoyl Carnitine | l-carnitine + (S)-3-hydroxy-(7Z)-tetradecenoyl-CoA <=> CoA + 3-hydroxy tetradecenoyl-7-carnitine | cytosol | - | Cpt1a or Cpt1b or Cpt1c | -
Excretion of 3-Hydroxy Tetradecenoyl-7-Carnitine | 3-hydroxy tetradecenoyl-7-carnitine [cytosol] => 3-hydroxy tetradecenoyl-7-carnitine [extracellular space] | several | - | LOC100755796 | -
Beta oxidation fatty acid | h2o + CoA + NAD+ + FAD + cis-7-tetradecenoyl-CoA => acetyl-coa + H+ + NADH + FADH2 + (5e)c12:1 fatty acyl-coa, derived from c18:1 | mitochondrion | - | Acadl and Hadha and Hadhb | -
Beta oxidation fatty acid | h2o + CoA + NAD+ + FAD + (5e)c12:1 fatty acyl-coa, derived from c18:1 => acetyl-coa + H+ + NADH + FADH2 + trans-3-decenoyl-CoA | mitochondrion | - | (Acadm or Acadl or Acadvl) and Hadha and Hadhb | -
acyl-CoA dehydrogenase (n-5,C12:1) | FADH2 + (5z)-dodecenoyl-coa <=> FAD + trans,cis-dodeca-2,5-dienoyl coenzyme a | mitochondrion | - | Acadl or Acadvl or Acad9 | -
RE2915M | FADH2 + trans,cis-dodeca-2,5-dienoyl coenzyme a <=> FAD + (5z)-dodecenoyl-coa | mitochondrion | - | Acadm or Acadl or Acadsb or Acad11 | -
Fatty Acid Beta Oxidation (C12:1->C10:1), Mitochondrial | h2o + CoA + NAD+ + FAD + (5z)-dodecenoyl-coa => acetyl-coa + H+ + NADH + FADH2 + trans-3-decenoyl-CoA | mitochondrion | - | Acadm and Echs1 and Hadh and Acaa2 | -
Dodecenoyl Coenzyme A Isomerase | trans-dodec-2-enoyl-coa <=> (5z)-dodecenoyl-coa | mitochondrion | - | Ech1 or Eci1 or Eci2 | -
acyl-CoA dehydrogenase (n-3,C8:1) | FAD + 5-octenoyl coenzyme a => FADH2 + (2e,5z)-octadienoyl-coa | mitochondrion | - | Acads or Acadm or Acadsb or Acadl | -
3-hydroxyacyl-CoA dehydratase (n-3,C8:1) | h2o + (2e,5z)-octadienoyl-coa <=> 3(S)-hydroxy-(5Z)-Octenoyl-CoA | mitochondrion | - | Hadha | -
3-hydroxyacyl-CoA dehydrogenase (n-3,C8:1) | NAD+ + 3(S)-hydroxy-(5Z)-Octenoyl-CoA => H+ + NADH + 3-oxo-(5Z)-Octenoyl-CoA | mitochondrion | - | Hadha | -
acetyl-CoA C-acyltransferase (n-3,C8:1) | CoA + 3-oxo-(5Z)-Octenoyl-CoA => acetyl-coa + 3-hexenoyl coenzyme a | mitochondrion | - | Acaa2 or Hadhb | -
Fatty Acid Beta Oxidation (C8:1->C6:1), Mitochondrial | h2o + CoA + NAD+ + FAD + 5-octenoyl coenzyme a => acetyl-coa + H+ + NADH + FADH2 + 3-hexenoyl coenzyme a | mitochondrion | - | Acadm and Echs1 and Hadh and Acaa2 | -
3-hydroxyacyl-CoA dehydratase (n-3,C10:2) | h2o + 2-trans-7-cis-decadienoyl-coa <=> (S)-3-hydroxy-(7Z)-decanoyl-CoA | peroxisome | - | Hsd17b4 or Ehhadh | -
3-hydroxyacyl-CoA dehydrogenase (n-3,C10:2) | NAD+ + (S)-3-hydroxy-(7Z)-decanoyl-CoA => H+ + NADH + (S)-3-oxo-(7Z)-decanoyl-CoA | peroxisome | - | Hsd17b4 or Ehhadh | -
acetyl-CoA C-acyltransferase (n-3,C10:2) | CoA + (S)-3-oxo-(7Z)-decanoyl-CoA => acetyl-coa + 5-octenoyl coenzyme a | peroxisome | - | LOC100754813 or LOC100753943 | -
carnitine O-acetyltransferase, reverse direction, peroxisomal | acetyl-coa + l-carnitine <=> CoA + o acetylcarnitine c9h17no4 | peroxisome | 2.3.1.7 | Crat | -
Acetyl Coenzyme A C-Acyltransferase | CoA + 3-ketopalmitoleoyl-CoA <=> acetyl-coa + cis-7-tetradecenoyl-CoA | peroxisome | - | LOC100754813 or Scp2 | -
Acetyl Coenzyme A C-Acyltransferase | CoA + 3-oxomyrist-7-enoyl coenzyme a <=> acetyl-coa + (5z)-dodecenoyl-coa | peroxisome | - | LOC100754813 or Scp2 | -
Acetyl Coenzyme A C-Acyltransferase | 2 H+ + CoA + (6Z,9Z,12Z,15Z,18Z)-3-oxotetracosapentaenoyl-CoA(4-) <=> acetyl-coa + adrenyl coenzyme a | peroxisome | - | LOC100754813 or Scp2 | -
fatty acyl-CoA desaturase (n-C22:4CoA -> n-C22:5CoA) | o2 + H+ + NADH + adrenyl coenzyme a => 2 h2o + NAD+ + docosa-4,7,10,13,16-pentaenoyl coenzyme a | peroxisome | - | Fads2 or Fads3 | -
acyl-CoA oxidase (n-3,C22:5) | o2 + docosa-4,7,10,13,16-pentaenoyl coenzyme a => hydrogen peroxide + (2Z,4Z,7Z,10Z,13Z,16Z)-docosahexaenoyl-CoA | peroxisome | - | Acox1 | -
2,4 Dienoyl-CoA reductase (n-3,C22:5) | H+ + NADPH + (2Z,4Z,7Z,10Z,13Z,16Z)-docosahexaenoyl-CoA <=> NADP+ + (3Z,7Z,10Z,13Z,16Z)-docosapentaenoyl-CoA | peroxisome | - | Decr2 or Pecr | -
Dodecenoyl-CoA isomerase (n-3,C22:5) | 2e,7z,10z,13z,16z-docosapentaenoyl-coa <=> (3Z,7Z,10Z,13Z,16Z)-docosapentaenoyl-CoA | peroxisome | - | Eci2 or Ehhadh | -
peroxisomal acyl-CoA thioesterase (C22:4) | h2o + adrenyl coenzyme a => H+ + CoA + adrenic acid; 7z,10z,13z,16z-docosatetraenoic acid | peroxisome | 3.1.2.- | LOC100761464 or LOC100773433 or Acot11 or Acot13 or Acot9 or Yod1 or Acot6 or LOC100774836 | -
fatty-acid--CoA ligase (n-C22:4) | CoA + atp c10h12n5o13p3 + adrenic acid; 7z,10z,13z,16z-docosatetraenoic acid => diphosphate + adrenyl coenzyme a + amp c10h12n5o7p | peroxisome | - | Acsl1 or Acsl3 or Slc27a2 or Slc27a2 or Acsl4 or Acsl6 or LOC100772169 or Acsbg2 or Acsl5 or LOC100773414 | -
Dodecenoyl Coenzyme A Isomerase | trans-dodec-2-enoyl-coa <=> (5z)-dodecenoyl-coa | peroxisome | - | Ehhadh or Eci1 or Eci2 | -
RE2914X | FAD + cis-7-tetradecenoyl-CoA <=> FADH2 + trans,cis-myristo-2,7-dienoyl coenzyme a | peroxisome | - | Acox1 or Acox3 | -
Enoyl Coenzyme A Hydratase | h2o + trans,cis-myristo-2,7-dienoyl coenzyme a <=> (S)-3-hydroxy-(7Z)-tetradecenoyl-CoA | peroxisome | - | Ehhadh | -
3-Hydroxyacyl Coenzyme A Dehydrogenase | NAD+ + (S)-3-hydroxy-(7Z)-tetradecenoyl-CoA <=> H+ + NADH + 3-oxomyrist-7-enoyl coenzyme a | peroxisome | - | Hsd17b4 or Ehhadh | -
acyl-CoA oxidase (n-3,C8:1) | o2 + 5-octenoyl coenzyme a => hydrogen peroxide + (2e,5z)-octadienoyl-coa | peroxisome | - | Acox1 | -
3-hydroxyacyl-CoA dehydratase (n-3,C8:1) | h2o + (2e,5z)-octadienoyl-coa <=> 3(S)-hydroxy-(5Z)-Octenoyl-CoA | peroxisome | - | Hsd17b4 or Ehhadh | -
3-hydroxyacyl-CoA dehydrogenase (n-3,C8:1) | NAD+ + 3(S)-hydroxy-(5Z)-Octenoyl-CoA => H+ + NADH + 3-oxo-(5Z)-Octenoyl-CoA | peroxisome | - | Hsd17b4 or Ehhadh | -
acetyl-CoA C-acyltransferase (n-3,C8:1) | CoA + 3-oxo-(5Z)-Octenoyl-CoA => acetyl-coa + 3-hexenoyl coenzyme a | peroxisome | - | LOC100754813 or LOC100753943 | -
Dodecenoyl-CoA isomerase (n-3,C8:1) | trans-hex-2-enoyl-coa <=> 3-hexenoyl coenzyme a | peroxisome | - | Eci2 or Ehhadh | -
Beta oxidation of fatty acid | l-carnitine + 5-octenoyl coenzyme a => CoA + c8:1fatty acyl-carnitine, derived from c18:3 | peroxisome | - | Crat or Crot | -
Beta oxidation of fatty acid | c8:1fatty acyl-carnitine, derived from c18:3 [peroxisome] => c8:1fatty acyl-carnitine, derived from c18:3 [cytosol] | several | - | - | -
Beta oxidation of fatty acid | c8:1fatty acyl-carnitine, derived from c18:3 [cytosol] => c8:1fatty acyl-carnitine, derived from c18:3 [mitochondrion] | several | - | Slc25a20 | -
C8:1 (from C18:3) transport into the mitochondria | CoA + c8:1fatty acyl-carnitine, derived from c18:3 => l-carnitine + 5-octenoyl coenzyme a | mitochondrion | - | Cpt2 | -
Carnitine O-Acetyltransferase | CoA + tetradecanoylcarnitine <=> l-carnitine + tetradecanoyl-coa (n-c14:0coa) | mitochondrion | - | Crat or Cpt2 | -
Palmitoyl Coenzyme A:L-Carnitine O-Palmitoyltransferase | 2 H+ + l-carnitine + hexadec-2-enoyl-CoA <=> CoA + L-Palmitoylcarnitine | mitochondrion | - | Cpt1a or Cpt2 | -
Palmitoyl-CoA:L-carnitine O-palmitoyltransferase Fatty acid metabolism EC:2.3.1.21 | CoA + L-Palmitoylcarnitine => l-carnitine + palmitoyl-coa (n-c16:0coa) | mitochondrion | 2.3.1.21 | Cpt1a and Cpt2 | -
Fatty Acid Beta Oxidation (C16->C16Oh), Mitochondrial | h2o + FAD + palmitoyl-coa (n-c16:0coa) => FADH2 + 3-hydroxyhexadecanoylcoa | mitochondrion | - | Acadvl and Hadha | -
(S)-3-Hydroxyhexadecanoyl-CoA:NAD+ oxidoreductase Fatty acid elongation in mitochondria / Fatty acid metabolism EC:1.1.1.211 EC:1.1.1.35 | NAD+ + 3-hydroxyhexadecanoylcoa => H+ + NADH + 3-oxohexadecanoyl-coa | mitochondrion | - | Hadha or Ehhadh or Hadh | -
myristoyl-CoA:acetylCoA C-myristoyltransferase Fatty acid elongation in mitochondria / Fatty acid metabolism EC:2.3.1.16 | CoA + 3-oxohexadecanoyl-coa => acetyl-coa + tetradecanoyl-coa (n-c14:0coa) | mitochondrion | - | Hadhb or Scp2 | -
acyl-CoA dehydrogenase (n-C14:0) | FAD + tetradecanoyl-coa (n-c14:0coa) => FADH2 + (2e)-tetradecenoyl coenzyme a | mitochondrion | - | Acadm or Acadl or Acadvl or Acad9 | -
3-hydroxyacyl-CoA dehydratase (n-C14:0) | h2o + (2e)-tetradecenoyl coenzyme a <=> (s)-3-hydroxytetradecanoyl-coa | mitochondrion | - | Hadha or Echs1 or Ehhadh | -
3-hydroxyacyl-CoA dehydrogenase (n-C14:0) | NAD+ + (s)-3-hydroxytetradecanoyl-coa => H+ + NADH + 3-oxotetradecanoyl-coa | mitochondrion | - | Hadha or Ehhadh or Hadh or Hsd17b10 or Hadhb | -
acetyl-CoA C-acyltransferase (n-C14:0) | CoA + 3-oxotetradecanoyl-coa => acetyl-coa + dodecanoyl-coa (n-c12:0coa) | mitochondrion | - | Acaa2 or Hadhb or Scp2 | -
acyl-CoA dehydrogenase (n-C12:0) | FAD + dodecanoyl-coa (n-c12:0coa) => FADH2 + trans-dodec-2-enoyl-coa | mitochondrion | - | Acadm or Acadl or Acadvl | -
3-hydroxyacyl-CoA dehydratase (n-C12:0) | h2o + trans-dodec-2-enoyl-coa <=> (s)-3-hydroxydodecanoyl-coa | mitochondrion | - | Hadha | -
3-hydroxyacyl-CoA dehydrogenase (n-C12:0) | NAD+ + (s)-3-hydroxydodecanoyl-coa => H+ + NADH + 3-oxododecanoyl-coa | mitochondrion | - | Hadha or Ehhadh or Hadh or Hsd17b10 or Hadhb | -
acetyl-CoA C-acyltransferase (n-C12:0) | CoA + 3-oxododecanoyl-coa => acetyl-coa + decanoyl-coa (n-c10:0coa) | mitochondrion | - | Acaa2 or Hadhb | -
mitochondrial acyl-CoA thioesterase (C10:0) | h2o + decanoyl-coa (n-c10:0coa) => CoA + H+ + decanoate (n-c10:0) | mitochondrion | - | Acot7 or Them4 or Acot13 | -
fatty-acid--CoA ligase (n-C10:0), mitochondrial | CoA + atp c10h12n5o13p3 + decanoate (n-c10:0) => amp c10h12n5o7p + diphosphate + decanoyl-coa (n-c10:0coa) | mitochondrion | - | LOC100767739 or LOC100755056 or Acsm3 or LOC100767354 or LOC100755162 | -
acyl-CoA dehydrogenase (n-C10:0) | FAD + decanoyl-coa (n-c10:0coa) => FADH2 + trans-dec-2-enoyl-coa | mitochondrion | - | Acadm or Acadl or Acadvl | -
dodecenoyl-Coenzyme A delta isomerase | trans-dodec-2-enoyl-coa <=> 3Z-dodecenoyl-CoA | mitochondrion | - | Eci1 or LOC100773350 or Eci2 | -
Beta oxidation fatty acid | h2o + CoA + NAD+ + 3Z-dodecenoyl-CoA => acetyl-coa + H+ + NADH + decanoyl-coa (n-c10:0coa) | mitochondrion | - | (Eci1 or LOC100773350 or Eci2) and Hadha and Hadhb | -
trans-Dodec-2-enoyl-CoA reductase Fatty acid elongation in mitochondria EC:1.3.1.38 | NADP+ + dodecanoyl-coa (n-c12:0coa) <=> H+ + NADPH + trans-dodec-2-enoyl-coa | mitochondrion | - | Pecr or Mecr | -
trans-Tetradec-2-enoyl-CoA reductase Fatty acid elongation in mitochondria EC:1.3.1.38 | NADP+ + tetradecanoyl-coa (n-c14:0coa) <=> H+ + NADPH + (2e)-tetradecenoyl coenzyme a | mitochondrion | - | Pecr or Mecr | -
Beta oxidation of long chain fatty acid | h2o + CoA + NAD+ + FAD + tetradecanoyl-coa (n-c14:0coa) => acetyl-coa + H+ + NADH + FADH2 + dodecanoyl-coa (n-c12:0coa) | mitochondrion | - | Acadl and (Echs1 or Hadh or Hadha) and (Acaa2 or Hadhb) | -
Palmitoyl Coenzyme A:Oxygen 2-Oxidoreductase | FAD + palmitoyl-coa (n-c16:0coa) => FADH2 + trans-hexadec-2-enoyl-coa | mitochondrion | - | Acadm or Acadl or Acadvl or Acad9 | -
3-hydroxyacyl-CoA dehydratase (n-C16:0) | h2o + trans-hexadec-2-enoyl-coa <=> (s)-3-hydroxyhexadecanoyl-coa | mitochondrion | - | Hadha | -
3-hydroxyacyl-CoA dehydrogenase (n-C16:0) | NAD+ + (s)-3-hydroxyhexadecanoyl-coa => H+ + NADH + 3-oxohexadecanoyl-coa | mitochondrion | - | Hsd17b10 or Hadha or Hadh | -
Beta Oxidation Fatty Acid | 4 h2o + 4 CoA + 4 NAD+ + 3 FAD + trans-hexadec-2-enoyl-coa => 4 acetyl-coa + 4 H+ + 4 NADH + 3 FADH2 + octanoyl-coa (n-c8:0coa) | mitochondrion | - | Acadm or Acads | -
Trans-Hexadec-2-Enoyl Coenzyme A Reductase | NADP+ + palmitoyl-coa (n-c16:0coa) <=> H+ + NADPH + trans-hexadec-2-enoyl-coa | mitochondrion | - | Pecr or Mecr | -
3-hydroxyacyl-CoA dehydratase (n-3,C18:4) | h2o + (2Z,6Z,9Z,12Z,15Z)-octadecapentenoyl-CoA <=> (S)-3-hydroxy-(6Z,9Z,12Z,15Z)-ocatadecatetraenoyl-CoA | peroxisome | - | Hsd17b4 or Ehhadh | -
3-hydroxyacyl-CoA dehydratase (n-6,C18:3) | h2o + (2Z,6Z,9Z,12Z)-octadecatetraenoyl-CoA <=> (S)-3-hydroxy-(6Z,9Z,12Z,15Z)-ocatadecatetraenoyl-CoA | peroxisome | - | Hsd17b4 or Ehhadh | -
3-hydroxyacyl-CoA dehydrogenase (n-6,C18:3) | NAD+ + (S)-3-hydroxy-(6Z,9Z,12Z,15Z)-ocatadecatetraenoyl-CoA => H+ + NADH + 3-oxo-(6Z,9Z,12Z,15Z)-ocatadecatetraenoyl-CoA | peroxisome | - | Hsd17b4 or Ehhadh | -
acetyl-CoA C-acyltransferase (n-3,C18:4) | CoA + 3-oxo-(6Z,9Z,12Z,15Z)-ocatadecatetraenoyl-CoA => acetyl-coa + (4Z,7Z,10Z,13Z)-hexadecatetraenoyl-CoA | peroxisome | - | LOC100754813 or LOC100753943 | -
acyl-CoA oxidase (n-3,C16:4) | o2 + (4Z,7Z,10Z,13Z)-hexadecatetraenoyl-CoA => hydrogen peroxide + (2Z,4Z,7Z,10Z,13Z)-hexadecapentenoyl-CoA | peroxisome | - | Acox1 | -
2,4 Dienoyl-CoA reductase (n-3,C16:4) | H+ + NADPH + (2Z,4Z,7Z,10Z,13Z)-hexadecapentenoyl-CoA <=> NADP+ + (3Z,7Z,10Z,13Z)-hexadecatetraenoyl-CoA | peroxisome | - | Decr2 or Pecr | -
Dodecenoyl-CoA isomerase (n-3,C16:4) | (3Z,7Z,10Z,13Z)-hexadecatetraenoyl-CoA <=> (2Z,7Z,10Z,13Z)-hexadecatetraenoyl-CoA | peroxisome | - | Eci2 or Ehhadh | -
3-hydroxyacyl-CoA dehydratase (n-3,C16:3) | h2o + (2Z,7Z,10Z,13Z)-hexadecatetraenoyl-CoA <=> (S)-3-hydroxy-(7Z,10Z,13Z)-hexadecatrienoyl-CoA | peroxisome | - | Hsd17b4 or Ehhadh | -
3-hydroxyacyl-CoA dehydrogenase (n-3,C16:3) | NAD+ + (S)-3-hydroxy-(7Z,10Z,13Z)-hexadecatrienoyl-CoA => H+ + NADH + 3-oxo-(7Z,10Z,13Z)-hexadecatrienoyl-CoA | peroxisome | - | Hsd17b4 or Ehhadh | -
acetyl-CoA C-acyltransferase (n-3,C16:3) | CoA + 3-oxo-(7Z,10Z,13Z)-hexadecatrienoyl-CoA => acetyl-coa + cis,cis,cis-5,8,11-tetradecatrienoyl-coa | peroxisome | - | LOC100754813 or LOC100753943 | -
acyl-CoA oxidase (n-3,C14:3) | o2 + cis,cis,cis-5,8,11-tetradecatrienoyl-coa => hydrogen peroxide + (2Z,5Z,8Z,11Z)-tetradecatetraenoyl-CoA | peroxisome | - | Acox1 | -
3-hydroxyacyl-CoA dehydratase (n-3,C14:3) | h2o + (2Z,5Z,8Z,11Z)-tetradecatetraenoyl-CoA <=> (S)-3-hydroxy-(5Z,8Z,11Z)-tetradecatrienoyl-CoA | peroxisome | - | Hsd17b4 or Ehhadh | -
3-hydroxyacyl-CoA dehydrogenase (n-3,C14:3) | NAD+ + (S)-3-hydroxy-(5Z,8Z,11Z)-tetradecatrienoyl-CoA => H+ + NADH + 3-oxo-(5Z,8Z,11Z)-tetradecatrienoyl-CoA | peroxisome | - | Hsd17b4 or Ehhadh | -
acetyl-CoA C-acyltransferase (n-3,C14:3) | CoA + 3-oxo-(5Z,8Z,11Z)-tetradecatrienoyl-CoA => acetyl-coa + cis,cis,cis-3,6,9-dodecatrienoyl-coa | peroxisome | - | LOC100754813 or LOC100753943 | -
Dodecenoyl-CoA isomerase (n-3,C12:3) | cis,cis,cis-3,6,9-dodecatrienoyl-coa <=> (2e,6z,9z)-dodecatrienoyl-coa | peroxisome | - | Eci2 or Ehhadh | -
3-hydroxyacyl-CoA dehydratase (n-3,C12:3) | h2o + (2e,6z,9z)-dodecatrienoyl-coa <=> (S)-3-hydroxy-(6Z,9Z)-dodecadienoyl-CoA | peroxisome | - | Hsd17b4 or Ehhadh | -
3-hydroxyacyl-CoA dehydrogenase (n-3,C12:3) | NAD+ + (S)-3-hydroxy-(6Z,9Z)-dodecadienoyl-CoA => H+ + NADH + (S)-3-hydroxy-(6Z,9Z)-dodecadienoyl-CoA | peroxisome | - | Hsd17b4 or Ehhadh | -
acetyl-CoA C-acyltransferase (n-3,C12:3) | CoA + (S)-3-hydroxy-(6Z,9Z)-dodecadienoyl-CoA => acetyl-coa + (4z,7z)-decadienoyl-coa | peroxisome | - | LOC100754813 or LOC100753943 | -
acyl-CoA oxidase (n-3,C10:2) | o2 + (4z,7z)-decadienoyl-coa => hydrogen peroxide + 2-trans-4-cis-7-cis-decatrienoyl-coa | peroxisome | - | Acox1 | -
2,4 Dienoyl-CoA reductase (n-3,C10:2) | H+ + NADPH + 2-trans-4-cis-7-cis-decatrienoyl-coa <=> NADP+ + (3z,7z)-decadienoyl-coa | peroxisome | - | Decr2 or Pecr | -
Dodecenoyl-CoA isomerase (n-3,C10:2) | 2-trans-7-cis-decadienoyl-coa <=> (3z,7z)-decadienoyl-coa | peroxisome | - | Eci2 or Ehhadh | -
Fatty Acid Beta Oxidation (C12:3->C10:2), Peroxisomal | h2o + CoA + NAD+ + (2e,6z,9z)-dodecatrienoyl-coa => H+ + acetyl-coa + NADH + (4z,7z)-decadienoyl-coa | peroxisome | - | (Hsd17b4 or Ehhadh) and (Scp2 or LOC100753943 or LOC100754813) | -
Beta oxidation of fatty acid | h2o + CoA + NAD+ + cis,cis,cis-3,6,9-dodecatrienoyl-coa => H+ + acetyl-coa + NADH + (4z,7z)-decadienoyl-coa | peroxisome | - | Hsd17b4 or (Ehhadh and Scp2) or LOC100753943 or LOC100754813 | -
acetyl-CoA C-acyltransferase (n-6,C18:3) | CoA + 3-oxo-(6Z,9Z,12Z,15Z)-ocatadecatetraenoyl-CoA => acetyl-coa + 4z,7z,10z-hexadecatrienoyl coenzyme a | peroxisome | - | LOC100754813 or LOC100753943 or Scp2 | -
Acyl Coenzyme A Oxidase | o2 + 4z,7z,10z-hexadecatrienoyl coenzyme a => hydrogen peroxide + (2E,4Z,7Z,10Z)-hexadecatetraenoyl-CoA | peroxisome | - | Acox3 or Acox1 | -
2,4-Dienoyl Coenzyme A Reductase (NADPH) | H+ + NADPH + (2E,4Z,7Z,10Z)-hexadecatetraenoyl-CoA <=> NADP+ + 3z,7z,10z-hexadecatrienoyl coenzyme a | peroxisome | - | Decr2 | -
Dodecenoyl-CoA isomerase (n-6,C16:3) | trans,cis,cis-2,7,10-hexadecatrienoyl-coa <=> 3z,7z,10z-hexadecatrienoyl coenzyme a | peroxisome | - | Eci2 or Ehhadh | -
2,4 Dienoyl-CoA reductase (n-6,C16:3) | H+ + NADPH + (2Z,4Z,7Z,10Z)-hexadecatetraenoyl-CoA <=> NADP+ + 3z,7z,10z-hexadecatrienoyl coenzyme a | peroxisome | - | Decr2 or Pecr | -
3-hydroxyacyl-CoA dehydratase (n-6,C22:4) | h2o + 2e,7z,10z,13z,16z-docosapentaenoyl-coa <=> 3(s)-hydroxy-cis-15-tetracosaenoyl-coa | peroxisome | - | Hsd17b4 or Ehhadh | -
3-hydroxyacyl-CoA dehydrogenase (n-6,C22:4) | NAD+ + 3(s)-hydroxy-cis-15-tetracosaenoyl-coa => H+ + NADH + 3-oxo-cis-15-tetracosaenoyl-coa | peroxisome | - | Hsd17b4 or Ehhadh | -
acetyl-CoA C-acyltransferase (n-6,C22:4) | CoA + 3-oxo-cis-15-tetracosaenoyl-coa => acetyl-coa + c20:4-coa | peroxisome | - | LOC100754813 or LOC100753943 | -
acyl-CoA oxidase (n-6,C20:4) | o2 + c20:4-coa => hydrogen peroxide + 2-trans-cis,cis,cis,cis-4,8,11,14-eicosapentaenoyl-coa | peroxisome | - | Acox1 | -
3-hydroxyacyl-CoA dehydratase (n-6,C20:4) | h2o + 2-trans-cis,cis,cis,cis-4,8,11,14-eicosapentaenoyl-coa <=> (S)-3-hyroxy-(5Z,8Z,11Z,14Z)-eicosatetraenoyl-CoA | peroxisome | - | Hsd17b4 or Ehhadh | -
3-hydroxyacyl-CoA dehydrogenase (n-6,C20:4) | NAD+ + (S)-3-hyroxy-(5Z,8Z,11Z,14Z)-eicosatetraenoyl-CoA => H+ + NADH + 3-oxo-(5Z,8Z,11Z,14Z)-eicosatetraenoyl-CoA | peroxisome | - | Hsd17b4 or Ehhadh | -
acetyl-CoA C-acyltransferase (n-6,C20:4) | CoA + 3-oxo-(5Z,8Z,11Z,14Z)-eicosatetraenoyl-CoA => acetyl-coa + (3Z,6Z,9Z,12Z)-octadecatetraenoyl-CoA | peroxisome | - | LOC100754813 or LOC100753943 | -
Dodecenoyl-CoA isomerase (n-3,C18:4) | (3Z,6Z,9Z,12Z)-octadecatetraenoyl-CoA <=> (2Z,6Z,9Z,12Z)-octadecatetraenoyl-CoA | peroxisome | - | Eci2 or Ehhadh | -
Acyl Coenzyme A Oxidase | o2 + c20:4-coa => hydrogen peroxide + 2-trans-cis,cis,cis,cis-4,8,11,14-eicosapentaenoyl coenzyme a | peroxisome | - | Acox3 or Acox1 | -
2,4-Dienoyl Coenzyme A Reductase (NADPH) | H+ + NADPH + 2-trans-cis,cis,cis,cis-4,8,11,14-eicosapentaenoyl coenzyme a <=> NADP+ + trans-3-cis-8,11,14-eicosatetraenoyl coenzyme a | peroxisome | - | Decr2 | -
Dodecenoyl Coenzyme A Isomerase | (2E,8Z,11Z,14Z)-icosatetraenoyl-CoA(4-) <=> trans-3-cis-8,11,14-eicosatetraenoyl coenzyme a | peroxisome | - | Eci2 or Ehhadh | -